One subsystem of ecoli_k12_genome (kshitijtandon/fisabio-gapseq-workshop), a genome-scale metabolic model of an organism or community that the file does not name: 6 reactions and 6 genes.

1. fumarate reductase, EC 1.3.5.1
   Fumarate + Menaquinol 8 => Succinate + Menaquinone 8  (cytosol)
   Genes: (NP_415251.1 or NP_415252.1 or NP_418578.1) and NP_418575.1 and NP_418576.1

2. fumarate reductase complex (i.e. FRD, involved in anaerobic respiration, repressed in aerobic respiration), EC 1.3.5.1
   Succinate + Ubiquinone-8 => Fumarate + Ubiquinol-8  (cytosol)
   Genes: (NP_415251.1 or NP_415252.1 or NP_417069.1 or NP_418578.1) and NP_418575.1 and NP_418576.1

3. fumarate reductase, EC 1.3.5.1
   Fumarate + 2-Demethylmenaquinol 8 => Succinate + 2-Demethylmenaquinone 8  (cytosol)
   Genes: (NP_415251.1 or NP_415252.1 or NP_418578.1) and NP_418575.1 and NP_418576.1

4. Succinic dehydrogenase, EC 1.3.5.1
   Succinate + Ubiquinone-6 => Fumarate + Ubiquinol-6  (cytosol)
   Genes: (NP_415251.1 or NP_415252.1 or NP_417069.1 or NP_418578.1) and NP_418575.1 and NP_418576.1

5. succinate dehydrogenase (menaquinol 7:0 proton), EC 1.3.5.1
   Fumarate [cytosol] + mql7 [extracellular space] <=> Succinate [cytosol] + Menaquinone 7 [extracellular space]
   Genes: (NP_415251.1 or NP_415252.1 or NP_418578.1) and NP_418575.1 and NP_418576.1

6. succinate dehydrogenase (methylmenaquinol 7: 0proton), EC 1.3.5.1
   Fumarate [cytosol] + methymenaquinol 7 [extracellular space] => Succinate [cytosol] + methylmenaquinone 7 [extracellular space]
   Genes: (NP_415251.1 or NP_415252.1 or NP_418578.1) and NP_418575.1 and NP_418576.1

Subsystem: succinate to plastoquinol oxidase